Folate biosynthesis in an organism or community that the file does not name
Subsystem of outputD (diCenzo-GC/Tn-Core), a genome-scale metabolic model of an organism or community that the file does not name. It holds 12 reactions and 8 genes.
The model file names no subsystems; reactions are grouped by the subsystem or pathway that their identifiers have in BiGG, VMH, KEGG or MetaCyc, so a group may be only a fragment of its pathway.

reaction | equation | compartment | EC | gene rule | PMID
GTP 7,8-8,9-dihydrolase | H2O + GTP -> Formamidopyrimidine nucleoside triphosphate | cytosol | 3.5.4.16 | smc01005 | -
Formamidopyrimidine nucleoside triphosphate 7,8-8,9-dihydrolase | H2O + Formamidopyrimidine nucleoside triphosphate <-> H+ + 2,5-Diaminopyrimidine nucleoside triphosphate + Formate | cytosol | 3.5.4.16 | smc01005 | -
GTP 7,8-8,9-dihydrolase | 2,5-Diaminopyrimidine nucleoside triphosphate <-> 2,5-Diamino-6-(5'-triphosphoryl-3',4'-trihydroxy-2'-oxopentyl)- amino-4-oxopyrimidine | cytosol | 3.5.4.16 | smc01005 | -
2-Amino-4-hydroxy-6-(erythro-1,2,3-trihydroxypropyl) | 2,5-Diamino-6-(5'-triphosphoryl-3',4'-trihydroxy-2'-oxopentyl)- amino-4-oxopyrimidine -> H2O + 7,8-Dihydroneopterin 3'-triphosphate | cytosol | 3.5.4.16 | smc01005 | -
2-Amino-4-hydroxy-6-(erythro-1,2,3-trihydroxypropyl) | 3 H2O + 7,8-Dihydroneopterin 3'-triphosphate -> 3 H+ + 3 Phosphate + Dihydroneopterin | cytosol | 3.1.3.1 | smc01907 | -
2-Amino-4-hydroxy-6-(D-erythro-1,2,3-trihydroxypropyl)-7,8- | Dihydroneopterin <-> 6-hydroxymethyl dihydropterin + Glycolaldehyde | cytosol | 4.1.2.25 | smc00463 | -
2-Amino-4-hydroxy-6-hydroxymethyl-7,8-dihydropteridine:4- | ABEE + 6-hydroxymethyl dihydropterin <-> H2O + Dihydropteroate | cytosol | 2.5.1.15 | smc00462 | -
7,8-dihydropteroate:L-glutamate ligase (ADP-forming) | ATP + L-Glutamate + Dihydropteroate -> H+ + ADP + Phosphate + Dihydrofolate | cytosol | 6.3.2.12, 6.3.2.17 | smc02763 and smc02763 | -
ATP:2-amino-4-hydroxy-6-hydroxymethyl-7,8-dihydropteridine | ATP + 6-hydroxymethyl dihydropterin <-> AMP + 2-Amino-4-hydroxy-6-hydroxymethyl-7-8-dihydropteridinediphosphate | cytosol | 2.7.6.3 | smc00465 | -
2-Amino-4-hydroxy-6-hydroxymethyl-7,8-dihydropteridine- | ABEE + 2-Amino-4-hydroxy-6-hydroxymethyl-7-8-dihydropteridinediphosphate -> PPi + Dihydropteroate | cytosol | 2.5.1.15 | smc00462 | -
chorismate:L-glutamine aminotransferase | L-Glutamine + Chorismate <-> L-Glutamate + ADC | cytosol | 2.6.1.85 | smc02725 or smc02725 | -
4-amino-4-deoxychorismate pyruvate-lyase | ADC -> H+ + Pyruvate + ABEE | cytosol | 4.1.3.38 | smc04014 | -